Taurine and hypotaurine metabolism in [Clostridium] sp. CAG:628 (metagenomic species pangenome msp_1138)
Subsystem of Gut microbiome atlas model msp_1138, a genome-scale metabolic model of [Clostridium] sp. CAG:628 (metagenomic species pangenome msp_1138). It holds 5 reactions.
The model file names no subsystems; reactions are grouped by the subsystem or pathway that their identifiers have in BiGG, VMH, KEGG or MetaCyc, so a group may be only a fragment of its pathway.

1. Acetyl-CoA:orthophosphate acetyltransferase (rxn00173), EC 2.3.1.8
   Phosphate + Acetyl-CoA + H+ ⇌ CoA + Acetylphosphate  (cytosol)

2. ATP:acetate phosphotransferase (rxn00225), EC 2.7.2.1, 2.7.2.15
   ADP + Acetylphosphate → ATP + Acetate + H+  (cytosol)

3. rxn01758
   H2O + NAD + 3-Sulfinoalanine → NADH + H+ + L-Cysteate  (cytosol)

4. 3-Sulfoalanine carboxy-lyase (rxn01231), EC 4.1.1.15, 4.1.1.29
   H+ + L-Cysteate → CO2 + Taurine  (cytosol)

5. 3-Sulfino-L-alanine carboxy-lyase (rxn01784), EC 4.1.1.15, 4.1.1.29
   H+ + 3-Sulfinoalanine → CO2 + Hypotaurine  (cytosol)